Cardiolipin Biosynthesis CL(11:0/i-18:0/22:0/22:0) (SMP0263012)

Organism: Mus musculus
Category: Metabolite Pathway / Metabolic

Description:
Cardiolipin (CL) is an important component of the inner mitochondrial membrane where it constitutes about 20% of the total lipid composition. It is essential for the optimal function of numerous enzymes that are involved in mitochondrial energy metabolism (Wikipedia). Cardiolipin biosynthesis occurs mainly in the mitochondria, but there also exists an alternative synthesis route for CDP-diacylglycerol that takes place in the endoplasmic reticulum. This second route may supplement this pathway. All membrane-localized enzymes are coloured dark green in the image. First, dihydroxyacetone phosphate (or glycerone phosphate) from glycolysis is used by the cytosolic enzyme glycerol-3-phosphate dehydrogenase [NAD(+)] to synthesize sn-glycerol 3-phosphate. Second, the mitochondrial outer membrane enzyme glycerol-3-phosphate acyltransferase esterifies an acyl-group to the sn-1 position of sn-glycerol 3-phosphate to form 1-acyl-sn-glycerol 3-phosphate (lysophosphatidic acid or LPA). Third, the enzyme 1-acyl-sn-glycerol-3-phosphate acyltransferase converts LPA into phosphatidic acid (PA or 1,2-diacyl-sn-glycerol 3-phosphate) by esterifying an acyl-group to the sn-2 position of the glycerol backbone. PA is then transferred to the inner mitochondrial membrane to continue cardiolipin synthesis. Fourth, magnesium-dependent phosphatidate cytidylyltransferase catalyzes the conversion of PA into CDP-diacylglycerol. Fifth, CDP-diacylglycerol--glycerol-3-phosphate 3-phosphatidyltransferase synthesizes phosphatidylglycerophosphate (PGP). Sixth, phosphatidylglycerophosphatase and protein-tyrosine phosphatase dephosphorylates PGP to form phosphatidylglycerol (PG). Last, cardiolipin synthase catalyzes the synthesis of cardiolipin by transferring a phosphatidyl group from a second CDP-diacylglycerol to PG. It requires a divalent metal cation cofactor.

References:
PMID 3027100, PMID 3755721, PMID 3015943, PMID 1721057, PMID 16682971, PMID 16141072